# Microbial metabolism in diverse environments - Bacillus sp. PVC-6B
KEGG pathway bapv01120
Organism: Bacillus sp. PVC-6B
Derived from the reference map by orthology, which does not show that the pathway is active here.
Only part of this genome's gene assignments is listed here.
Class: Pathway map

[Formaldehyde assimilation, ribulose monophosphate pathway (module M00345, complete in this genome)]
(1) D-Ribulose 5-phosphate + Formaldehyde <=> D-arabino-Hex-3-ulose 6-phosphate (R05338, EC 4.1.2.43). Catalysed by 3-hexulose-6-phosphate synthase: hxlA (ACLOAS_11935).
(2) D-arabino-Hex-3-ulose 6-phosphate <=> D-Fructose 6-phosphate. Reaction R05339.
(3) D-Fructose 6-phosphate <=> D-Fructose 1,6-bisphosphate. ATP + D-Fructose 6-phosphate <=> ADP + D-Fructose 1,6-bisphosphate (R00756, EC 2.7.1.11). Catalysed by 6-phosphofructokinase 1: pfkA (ACLOAS_13065).
(4) D-Fructose 1,6-bisphosphate <=> D-Glyceraldehyde 3-phosphate. Reaction R01068.

[Phosphate acetyltransferase-acetate kinase pathway, acetyl-CoA => acetate (module M00579, complete in this genome)]
(1) Acetyl-CoA <=> Acetyl phosphate. Acetyl-CoA + Orthophosphate <=> CoA + Acetyl phosphate (R00230, EC 2.3.1.8). Catalysed by phosphate acetyltransferase: pta (ACLOAS_17195).
(2) Acetyl phosphate <=> Acetate. ATP + Acetate <=> ADP + Acetyl phosphate (R00315, EC 2.7.2.1). Catalysed by acetate kinase: ACLOAS_13150.

[Pentose phosphate pathway, oxidative phase, glucose-6P => ribulose-5P (module M00006, partly present)]
(1) beta-D-Glucose 6-phosphate <=> D-Glucono-1,5-lactone 6-phosphate. Reaction R02736 or R10907.
(2) D-Glucono-1,5-lactone 6-phosphate <=> 6-Phospho-D-gluconate. Reaction R02035.
(3) 6-Phospho-D-gluconate <=> D-Ribulose 5-phosphate. 6-Phospho-D-gluconate + NADP+ <=> D-Ribulose 5-phosphate + CO2 + NADPH + H+ (R01528, EC 1.1.1.44). Catalysed by 6-phosphogluconate dehydrogenase: gndA (ACLOAS_10885). Alternatively: 6-Phospho-D-gluconate + NAD+ <=> D-Ribulose 5-phosphate + CO2 + NADH + H+ (R10221, EC 1.1.1.343). Catalysed by 6-phosphogluconate dehydrogenase: gndA.

[Further reactions]
* Acetyl-CoA <=> Malonyl-CoA. ATP + Acetyl-CoA + HCO3- <=> ADP + Orthophosphate + Malonyl-CoA (R00742, EC 6.4.1.2). Catalysed by acetyl-CoA carboxylase, biotin carboxylase subunit: accC (ACLOAS_11095); acetyl-CoA carboxylase carboxyl transferase subunit beta: accD (ACLOAS_13075).
* Fumarate <=> (S)-Malate. (S)-Malate <=> Fumarate + H2O (R01082, EC 4.2.1.2). Catalysed by fumarate hydratase, class II: fumC (ACLOAS_15125).
* Pyruvate <=> Oxaloacetate. ATP + Pyruvate + HCO3- <=> ADP + Orthophosphate + Oxaloacetate (R00344, EC 6.4.1.1). Catalysed by pyruvate carboxylase: pyc (ACLOAS_06665).
* Succinate <=> Succinyl-CoA. ATP + Succinate + CoA <=> ADP + Orthophosphate + Succinyl-CoA (R00405, EC 6.2.1.5). Catalysed by succinyl-CoA synthetase alpha subunit: sucD (ACLOAS_07320); succinyl-CoA synthetase beta subunit: sucC (ACLOAS_07315).
* 2-Oxoglutarate <=> L-Glutamate. L-Glutamate + NADP+ + H2O <=> 2-Oxoglutarate + Ammonia + NADPH + H+ (R00248, EC 1.4.1.13). Catalysed by glutamate synthase (NADPH) large chain: gltB (ACLOAS_09335).
* D-Glyceraldehyde 3-phosphate <=> Glycerone phosphate (R01015, EC 5.3.1.1). Catalysed by triosephosphate isomerase (TIM): tpiA (ACLOAS_15575).
* Sulfite <=> Hydrogen sulfide. Hydrogen sulfide + 3 NADP+ + 3 H2O <=> Sulfite + 3 NADPH + 3 H+ (R00858, EC 1.8.1.2). Catalysed by sulfite reductase (NADPH) hemoprotein beta-component: cysI (ACLOAS_09150).
* Pyruvate <=> Phosphoenolpyruvate. ATP + Pyruvate <=> ADP + Phosphoenolpyruvate (R00200, EC 2.7.1.40). Catalysed by pyruvate kinase: pyk (ACLOAS_13060).
* Pyruvate <=> Acetyl-CoA. Pyruvate + CoA + NAD+ <=> Acetyl-CoA + CO2 + NADH + H+ (R00209, EC 1.2.1.104). Catalysed by pyruvate dehydrogenase E1 component subunit beta: pdhB (ACLOAS_06560); dihydrolipoyl dehydrogenase: lpdA (ACLOAS_06570), lpdA (ACLOAS_10990).
* L-Glutamate <=> L-Glutamine. 2 L-Glutamate + NADP+ <=> L-Glutamine + 2-Oxoglutarate + NADPH + H+ (R00114, EC 1.4.1.13). Catalysed by glutamate synthase (NADPH) large chain: gltB.
* 2-Oxoglutarate <=> Succinyl-CoA. 2-Oxoglutarate + CoA + NAD+ <=> Succinyl-CoA + CO2 + NADH + H+ (R08549, EC 1.2.1.105). Catalysed by 2-oxoglutarate dehydrogenase E1 component: sucA (ACLOAS_09575); dihydrolipoyl dehydrogenase: lpdA.
* L-Glutamyl-tRNA(Glu) <=> (S)-4-Amino-5-oxopentanoate. L-Glutamyl-tRNA(Glu) + NADPH + H+ <=> (S)-4-Amino-5-oxopentanoate + tRNA(Glu) + NADP+ (R04109, EC 1.2.1.70). Catalysed by glutamyl-tRNA reductase: hemA (ACLOAS_12550).
* L-Serine <=> O-Acetyl-L-serine. L-Serine + Acetyl-CoA <=> O-Acetyl-L-serine + CoA (R00586, EC 2.3.1.30). Catalysed by serine O-acetyltransferase: cysE (ACLOAS_00620).
* Formaldehyde <=> Formate. Formaldehyde + NAD+ + H2O <=> Formate + NADH + H+ (R00604, EC 1.2.1.46). Catalysed by glutathione-independent formaldehyde dehydrogenase: fdhA (ACLOAS_12025).
* D-Glucose 1-phosphate <=> UDP-glucose. UTP + D-Glucose 1-phosphate <=> Diphosphate + UDP-glucose (R00289, EC 2.7.7.9). Catalysed by UTP--glucose-1-phosphate uridylyltransferase: galU (ACLOAS_16335).
* 2,3,4,5-Tetrahydrodipicolinate <=> (2S,4S)-4-Hydroxy-2,3,4,5-tetrahydrodipicolinate. 2,3,4,5-Tetrahydrodipicolinate + NAD+ + H2O <=> (2S,4S)-4-Hydroxy-2,3,4,5-tetrahydrodipicolinate + NADH + H+ (R04198, EC 1.17.1.8). Catalysed by 4-hydroxy-tetrahydrodipicolinate reductase: dapB (ACLOAS_10160).
* 2,3,4,5-Tetrahydrodipicolinate <=> (2S,4S)-4-Hydroxy-2,3,4,5-tetrahydrodipicolinate. 2,3,4,5-Tetrahydrodipicolinate + NADP+ + H2O <=> (2S,4S)-4-Hydroxy-2,3,4,5-tetrahydrodipicolinate + NADPH + H+ (R04199, EC 1.17.1.8). Catalysed by 4-hydroxy-tetrahydrodipicolinate reductase: dapB.

[Modules complete in this genome]
* Formaldehyde assimilation, ribulose monophosphate pathway (M00345)
* Phosphate acetyltransferase-acetate kinase pathway, acetyl-CoA => acetate (M00579)
